One subsystem of Lactobacillus casei strain P5 (Tjmoutinho/Lactobacillus), a genome-scale metabolic model of Lacticaseibacillus casei: 16 reactions and 17 genes.
The model file names no subsystems; reactions are grouped by the subsystem or pathway that their identifiers have in BiGG, VMH, KEGG or MetaCyc, so a group may be only a fragment of its pathway.

1. L-ribulose-5-phosphate 4-epimerase, EC 5.1.3.4
   L-ribulose-5-phosphate ⇌ D-Xylulose5-phosphate  (cytosol)
   Genes: 1582__SBML_DOTgSBML_DOT__peg_._2058

2. ATP:D-xylulose 5-phosphotransferase, EC 2.7.1.17
   ATP + D-Lyxulose ⇌ ADP + H+ + D-Xylulose5-phosphate  (cytosol)
   Genes: 1582__SBML_DOTgSBML_DOT__peg_._2120 or 1582__SBML_DOTgSBML_DOT__peg_._963

3. ATP:D-ribulose 5-phosphotransferase, EC 2.7.1.16, 2.7.1.47
   ATP + D-Ribulose ⇌ ADP + H+ + D-Ribulose5-phosphate  (cytosol)
   Genes: 1582__SBML_DOTgSBML_DOT__peg_._3152

4. D-xylose aldose-ketose-isomerase, EC 5.3.1.5
   Xylose ⇌ D-Lyxulose  (cytosol)
   Genes: 1582__SBML_DOTgSBML_DOT__peg_._70

5. UTP:alpha-D-glucose-1-phosphate uridylyltransferase, EC 2.7.7.9
   UTP + Glucose-1-phosphate ⇌ PPi + UDP-glucose  (cytosol)
   Genes: 1582__SBML_DOTgSBML_DOT__peg_._40

6. ATP:3-dehydro-L-gulonate 6-phosphotransferase, EC 2.7.1.53
   ATP + 3-Dehydro-L-gulonate ⇌ ADP + H+ + 3-keto-L-gulonate-6-phosphate  (cytosol)
   Genes: 1582__SBML_DOTgSBML_DOT__peg_._3115

7. D-Galacturonate aldose-ketose-isomerase, EC 5.3.1.12
   D-Galacturonate ⇌ D-Tagaturonate  (cytosol)
   Genes: 1582__SBML_DOTgSBML_DOT__peg_._1759

8. ATP:L-xylulose 1-phosphotransferase, EC 2.7.1.5
   ATP + L-Lyxulose ⇌ ADP + H+ + L-Xylulose 1-phosphate  (cytosol)
   Genes: (1582__SBML_DOTgSBML_DOT__peg_._1096 or 1582__SBML_DOTgSBML_DOT__peg_._1101) or 1582__SBML_DOTgSBML_DOT__peg_._3115

9. L-xylulose 1-phosphate glycolaldehyde-lyase (glycerone-phosphate-forming), EC 4.1.2.19
   L-Xylulose 1-phosphate ⇌ Glycerone-phosphate + Glycolaldehyde  (cytosol)
   Genes: 1582__SBML_DOTgSBML_DOT__peg_._1061

10. L-ribulose-5-phosphate 3-epimerase, EC 5.-.-.-, 5.1.3.1, 5.1.3.22
   L-ribulose-5-phosphate ⇌ L-Xylulose 5-phosphate  (cytosol)
   Genes: 1582__SBML_DOTgSBML_DOT__peg_._1229 or 1582__SBML_DOTgSBML_DOT__peg_._2879

11. ATP:L-xylulose 5-phosphotransferase, EC 2.7.1.53
   ATP + L-Lyxulose ⇌ ADP + H+ + L-Xylulose 5-phosphate  (cytosol)
   Genes: 1582__SBML_DOTgSBML_DOT__peg_._3115

12. D-Mannonate:NAD+ 5-oxidoreductase, EC 1.1.1.57
   NAD + D-Mannonate ⇌ NADH + H+ + D-Fructuronate  (cytosol)
   Genes: 1582__SBML_DOTgSBML_DOT__peg_._1761

13. D-glucuronate aldose-ketose-isomerase, EC 5.3.1.12
   Glucuronate ⇌ D-Fructuronate  (cytosol)
   Genes: 1582__SBML_DOTgSBML_DOT__peg_._1759

14. L-Arabitol:NADP+ 1-oxidoreductase, EC 1.1.1.21
   NADP + L-Lyxitol ⇌ NADPH + H+ + L-Arabinose  (cytosol)
   Genes: 1582__SBML_DOTgSBML_DOT__peg_._478

15. L-Arabinose aldose-ketose-isomerase, EC 5.3.1.4
   L-Arabinose ⇌ L-Ribulose  (cytosol)
   Genes: 1582__SBML_DOTgSBML_DOT__peg_._1788

16. D-mannonate hydro-lyase, EC 4.2.1.8
   D-Mannonate → H2O + 2-keto-3-deoxygluconate  (cytosol)
   Genes: 1582__SBML_DOTgSBML_DOT__peg_._1760

Subsystem: Pentose and glucuronate interconversions